CoA synthesis in Clostridium papyrosolvens C7
Subsystem of AGORA2 Clostridium papyrosolvens C7, a genome-scale metabolic model of Clostridium papyrosolvens C7, version 2.01. It holds 10 reactions and 10 genes.

reaction | equation | compartment | EC | gene rule | PMID
acyl-carrier protein synthase | apoprotein + CoA -> acyl carrier protein + H+ + adenosine 3,5-bismonophosphate(4-) | cytosol | 2.7.8.7 | L323_RS22365 | -
3-methyl-2-oxobutanoate hydroxymethyltransferase | 3-methyl-2-oxobutanoate + H2O + 5,10-Methylenetetrahydrofolate -> 2-Dehydropantoate + 5,6,7,8-Tetrahydrofolate | cytosol | 2.1.2.11 | L323_RS26445 | -
2 dehydropantoate 2 reductase | 2-Dehydropantoate + H+ + NADPH <-> NADP+ + (R)-Pantoate | cytosol | 1.1.1.169 | L323_RS23630 | -
pantothenate synthase | beta-alanine + ATP + (R)-Pantoate -> AMP + H+ + (R)-Pantothenate + Diphosphate | cytosol | 6.3.2.1 | L323_RS26450 | -
Pantothenate Kinase | ATP + (R)-Pantothenate -> D-4-Phosphopantothenate + ADP + H+ | cytosol | 2.7.1.33 | L323_RS21880 or L323_RS24625 | -
Phosphopantothenate-Cysteine Ligase | D-4-Phosphopantothenate + ATP + L-cysteine -> N-((R)-4-Phosphopantothenoyl)-L-cysteine + AMP + H+ + Diphosphate | cytosol | 6.3.2.-, 6.3.2.5 | L323_RS28905 | -
Phosphopantothenoylcysteine Decarboxylase | N-((R)-4-Phosphopantothenoyl)-L-cysteine + H+ -> CO2 + Pantetheine 4-phosphate | cytosol | 4.1.1.36 | L323_RS28905 and L323_RS28900 | -
Phosphopantetheine Adenylyltransferase (Ec 2.7.7.3) | ATP + H+ + Pantetheine 4-phosphate -> Dephospho-CoA + Diphosphate | cytosol | - | L323_RS26080 | -
Dephospho Coenzyme A Kinase | ATP + Dephospho-CoA -> ADP + CoA + H+ | cytosol | 2.7.1.24 | L323_RS25015 | -
(R)-4-Phosphopantothenate:L-Cysteine Ligase Ec:6.3.2.5 | D-4-Phosphopantothenate + CTP + L-cysteine -> N-((R)-4-Phosphopantothenoyl)-L-cysteine + CMP + H+ + Diphosphate | cytosol | 6.3.2.5 | L323_RS28905 | -